Cell Envelope Biosynthesis in Escherichia coli str. K-12 substr. MG1655
Subsystem of Orth2011_E.coli_MetabolicNetwork (yashjonjale/iGEM-IITB), a genome-scale metabolic model of Escherichia coli str. K-12 substr. MG1655. It holds 134 reactions and 53 genes.

- Acetoacetyl-ACP + H+ + NADPH ⇌ (3R)-3-Hydroxyacyl-[acyl-carrier protein] + NADP+ in the cytoplasm. 3-oxoacyl-[acyl-carrier-protein] reductase (n-C4:0) (EC 1.1.1.100), encoded by fabG [b1093].
- (3R)-3-Hydroxyacyl-[acyl-carrier protein] → But-2-enoyl-[acyl-carrier protein] + H2O in the cytoplasm. 3-hydroxyacyl-[acyl-carrier-protein] dehydratase (n-C4:0) (EC 4.2.1.58), encoded by fabA [b0954] or fabZ [b0180].
- But-2-enoyl-[acyl-carrier protein] + H+ + NADH → Butyryl-ACP (n-C4:0ACP) + NAD+ in the cytoplasm. enoyl-[acyl-carrier-protein] reductase (NADH) (n-C4:0) (EC 1.3.1.9), encoded by fabI [b1288].
- Butyryl-ACP (n-C4:0ACP) + H+ + Malonyl-[acyl-carrier protein] → 3-Oxohexanoyl-[acyl-carrier protein] + acyl carrier protein + CO2 in the cytoplasm. 3-oxoacyl-[acyl-carrier-protein] synthase (n-C6:0) (EC 2.3.1.41), encoded by fabF [b1095] or fabB [b2323].
- 3-Oxohexanoyl-[acyl-carrier protein] + H+ + NADPH ⇌ (R)-3-Hydroxyhexanoyl-[acyl-carrier protein] + NADP+ in the cytoplasm. 3-oxoacyl-[acyl-carrier-protein] reductase (n-C6:0) (EC 1.1.1.100), encoded by fabG [b1093].
- (R)-3-Hydroxyhexanoyl-[acyl-carrier protein] → H2O + trans-Hex-2-enoyl-[acyl-carrier protein] in the cytoplasm. 3-hydroxyacyl-[acyl-carrier-protein] dehydratase (n-C6:0) (EC 4.2.1.58), encoded by fabA [b0954] or fabZ [b0180].
- H+ + NADH + trans-Hex-2-enoyl-[acyl-carrier protein] → Hexanoyl-ACP (n-C6:0ACP) + NAD+ in the cytoplasm. enoyl-[acyl-carrier-protein] reductase (NADH) (n-C6:0) (EC 1.3.1.9), encoded by fabI [b1288].
- H+ + Hexanoyl-ACP (n-C6:0ACP) + Malonyl-[acyl-carrier protein] → 3-Oxooctanoyl-[acyl-carrier protein] + acyl carrier protein + CO2 in the cytoplasm. 3-oxoacyl-[acyl-carrier-protein] synthase (n-C8:0) (EC 2.3.1.41), encoded by fabB [b2323] or fabF [b1095].
- 3-Oxooctanoyl-[acyl-carrier protein] + H+ + NADPH ⇌ (R)-3-Hydroxyoctanoyl-[acyl-carrier protein] + NADP+ in the cytoplasm. 3-oxoacyl-[acyl-carrier-protein] reductase (n-C8:0) (EC 1.1.1.100), encoded by fabG [b1093].
- (R)-3-Hydroxyoctanoyl-[acyl-carrier protein] → H2O + trans-Oct-2-enoyl-[acyl-carrier protein] in the cytoplasm. 3-hydroxyacyl-[acyl-carrier-protein] dehydratase (n-C8:0) (EC 4.2.1.58), encoded by fabA [b0954] or fabZ [b0180].
- H+ + NADH + trans-Oct-2-enoyl-[acyl-carrier protein] → NAD+ + Octanoyl-ACP (n-C8:0ACP) in the cytoplasm. enoyl-[acyl-carrier-protein] reductase (NADH) (n-C8:0) (EC 1.3.1.9), encoded by fabI [b1288].
- H+ + Malonyl-[acyl-carrier protein] + Octanoyl-ACP (n-C8:0ACP) → 3-Oxodecanoyl-[acyl-carrier protein] + acyl carrier protein + CO2 in the cytoplasm. 3-oxoacyl-[acyl-carrier-protein] synthase (n-C10:0) (EC 2.3.1.41), encoded by fabB [b2323] or fabF [b1095].
- 3-Oxodecanoyl-[acyl-carrier protein] + H+ + NADPH ⇌ (R)-3-Hydroxydecanoyl-[acyl-carrier protein] + NADP+ in the cytoplasm. 3-oxoacyl-[acyl-carrier-protein] reductase (n-C10:0) (EC 1.1.1.100), encoded by fabG [b1093].
- (R)-3-Hydroxydecanoyl-[acyl-carrier protein] → H2O + trans-Dec-2-enoyl-[acyl-carrier protein] in the cytoplasm. 3-hydroxyacyl-[acyl-carrier-protein] dehydratase (n-C10:0) (EC 4.2.1.60), encoded by fabA [b0954] or fabZ [b0180].
- H+ + NADH + trans-Dec-2-enoyl-[acyl-carrier protein] → Decanoyl-ACP (n-C10:0ACP) + NAD+ in the cytoplasm. enoyl-[acyl-carrier-protein] reductase (NADH) (n-C10:0) (EC 1.3.1.9), encoded by fabI [b1288].
- Decanoyl-ACP (n-C10:0ACP) + H+ + Malonyl-[acyl-carrier protein] → 3-Oxododecanoyl-[acyl-carrier protein] + acyl carrier protein + CO2 in the cytoplasm. 3-oxoacyl-[acyl-carrier-protein] synthase (n-C12:0) (EC 2.3.1.41), encoded by fabF [b1095] or fabB [b2323].
- 3-Oxododecanoyl-[acyl-carrier protein] + H+ + NADPH ⇌ (R)-3-Hydroxydodecanoyl-[acyl-carrier protein] + NADP+ in the cytoplasm. 3-oxoacyl-[acyl-carrier-protein] reductase (n-C12:0) (EC 1.1.1.100), encoded by fabG [b1093].
- (R)-3-Hydroxydodecanoyl-[acyl-carrier protein] → H2O + trans-Dodec-2-enoyl-[acyl-carrier protein] in the cytoplasm. 3-hydroxyacyl-[acyl-carrier-protein] dehydratase (n-C12:0) (EC 4.2.1.61), encoded by fabZ [b0180] or fabA [b0954].
- H+ + NADH + trans-Dodec-2-enoyl-[acyl-carrier protein] → Dodecanoyl-ACP (n-C12:0ACP) + NAD+ in the cytoplasm. enoyl-[acyl-carrier-protein] reductase (NADH) (n-C12:0) (EC 1.3.1.9), encoded by fabI [b1288].
- Dodecanoyl-ACP (n-C12:0ACP) + H+ + Malonyl-[acyl-carrier protein] → 3-Oxotetradecanoyl-[acyl-carrier protein] + acyl carrier protein + CO2 in the cytoplasm. 3-oxoacyl-[acyl-carrier-protein] synthase (n-C14:0) (EC 2.3.1.41), encoded by fabB [b2323] or fabF [b1095].
- 3-Oxotetradecanoyl-[acyl-carrier protein] + H+ + NADPH ⇌ (R)-3-Hydroxytetradecanoyl-[acyl-carrier protein] + NADP+ in the cytoplasm. 3-oxoacyl-[acyl-carrier-protein] reductase (n-C14:0) (EC 1.1.1.100), encoded by fabG [b1093].
- (R)-3-Hydroxytetradecanoyl-[acyl-carrier protein] → H2O + trans-Tetradec-2-enoyl-[acyl-carrier protein] in the cytoplasm. 3-hydroxyacyl-[acyl-carrier-protein] dehydratase (n-C14:0) (EC 4.2.1.61), encoded by fabA [b0954] or fabZ [b0180].
- H+ + NADH + trans-Tetradec-2-enoyl-[acyl-carrier protein] → Myristoyl-ACP (n-C14:0ACP) + NAD+ in the cytoplasm. enoyl-[acyl-carrier-protein] reductase (NADH) (n-C14:0) (EC 1.3.1.9), encoded by fabI [b1288].
- H+ + Malonyl-[acyl-carrier protein] + Myristoyl-ACP (n-C14:0ACP) → 3-Oxohexadecanoyl-[acyl-carrier protein] + acyl carrier protein + CO2 in the cytoplasm. 3-oxoacyl-[acyl-carrier-protein] synthase (n-C16:0) (EC 2.3.1.41), encoded by fabB [b2323] or fabF [b1095].
- 3-Oxohexadecanoyl-[acyl-carrier protein] + H+ + NADPH ⇌ R-3-hydroxypalmitoyl-[acyl-carrier protein] + NADP+ in the cytoplasm. 3-oxoacyl-[acyl-carrier-protein] reductase (n-C16:0) (EC 1.1.1.100), encoded by fabG [b1093].
- R-3-hydroxypalmitoyl-[acyl-carrier protein] → H2O + trans-Hexadec-2-enoyl-[acyl-carrier protein] in the cytoplasm. 3-hydroxyacyl-[acyl-carrier-protein] dehydratase (n-C16:0) (EC 4.2.1.61), encoded by fabA [b0954] or fabZ [b0180].
- H+ + NADH + trans-Hexadec-2-enoyl-[acyl-carrier protein] → NAD+ + Palmitoyl-ACP (n-C16:0ACP) in the cytoplasm. enoyl-[acyl-carrier-protein] reductase (NADH) (n-C16:0) (EC 1.3.1.9), encoded by fabI [b1288].
- H+ + Malonyl-[acyl-carrier protein] + Palmitoyl-ACP (n-C16:0ACP) → 3-Oxooctadecanoyl-[acyl-carrier protein] + acyl carrier protein + CO2 in the cytoplasm. 3-oxoacyl-[acyl-carrier-protein] synthase (n-C18:0) (EC 2.3.1.41), encoded by fabF [b1095] or fabB [b2323].
- 3-Oxooctadecanoyl-[acyl-carrier protein] + H+ + NADPH ⇌ (R)-3-Hydroxyoctadecanoyl-[acyl-carrier protein] + NADP+ in the cytoplasm. 3-oxoacyl-[acyl-carrier-protein] reductase (n-C18:0) (EC 1.1.1.100), encoded by fabG [b1093].
- (R)-3-Hydroxyoctadecanoyl-[acyl-carrier protein] → H2O + trans-octadec-2-enoyl-[acyl-carrier protein] in the cytoplasm. 3-hydroxyacyl-[acyl-carrier-protein] dehydratase (n-C18:0) (EC 4.2.1.61), encoded by fabA [b0954] or fabZ [b0180].
- H+ + NADH + trans-octadec-2-enoyl-[acyl-carrier protein] → NAD+ + Octadecanoyl-ACP (n-C18:0ACP) in the cytoplasm. enoyl-[acyl-carrier-protein] reductase (NADH) (n-C18:0) (EC 1.3.1.9), encoded by fabI [b1288].
- H+ + NADPH + trans-octadec-2-enoyl-[acyl-carrier protein] → NADP+ + Octadecanoyl-ACP (n-C18:0ACP) in the cytoplasm. enoyl-[acyl-carrier-protein] reductase (NADPH) (n-C18:0) (EC 1.3.1.10), encoded by fabI [b1288].
- acyl carrier protein + ATP + tetradecanoate (n-C14:0) → AMP + Myristoyl-ACP (n-C14:0ACP) + Diphosphate in the cytoplasm. acyl-[acyl-carrier-protein] synthetase (n-C14:0) (EC 6.2.1.20), encoded by aas [b2836] and acpP [b1094].
- H2O + Myristoyl-ACP (n-C14:0ACP) → acyl carrier protein + H+ + tetradecanoate (n-C14:0) in the cytoplasm. fatty-acyl-ACP hydrolase (EC 3.1.2.14), encoded by acpH [b0404].
- acyl carrier protein + ATP + tetradecenoate (n-C14:1) → AMP + Diphosphate + cis-tetradec-7-enoyl-[acyl-carrier protein] (n-C14:1) in the cytoplasm. acyl-[acyl-carrier-protein] synthetase  (n-C14:1) (EC 6.2.1.20), encoded by aas [b2836] and acpP [b1094].
- H+ + Malonyl-[acyl-carrier protein] + cis-tetradec-7-enoyl-[acyl-carrier protein] (n-C14:1) → 3-oxo-cis-palm-9-eoyl-[acyl-carrier protein] + acyl carrier protein + CO2 in the cytoplasm. 3-oxoacyl-[acyl-carrier-protein] synthase (n-C16:1) (EC 2.3.1.41), encoded by fabB [b2323].
- 3-oxo-cis-palm-9-eoyl-[acyl-carrier protein] + H+ + NADPH → (R)-3-hydroxy-cis-palm-9-eoyl-[acyl-carrier protein] + NADP+ in the cytoplasm. 3-oxoacyl-[acyl-carrier-protein] reductase (n-C16:1) (EC 1.1.1.100), encoded by fabG [b1093].
- (R)-3-hydroxy-cis-palm-9-eoyl-[acyl-carrier protein] → H2O + trans-3-cis-9-palmitoleoyl-[acyl-carrier protein] in the cytoplasm. 3-hydroxyacyl-[acyl-carrier-protein] dehydratase (n-C16:1) (EC 4.2.1.61), encoded by fabZ [b0180] or fabA [b0954].
- H+ + NADH + trans-3-cis-9-palmitoleoyl-[acyl-carrier protein] → cis-hexadec-9-enoyl-[acyl-carrier protein] (n-C16:1) + NAD+ in the cytoplasm. enoyl-[acyl-carrier-protein] reductase (NADH) (n-C16:1) (EC 1.3.1.9), encoded by fabI [b1288].
- H+ + cis-hexadec-9-enoyl-[acyl-carrier protein] (n-C16:1) + Malonyl-[acyl-carrier protein] → 3-oxo-cis-vacc-11-enoyl-[acyl-carrier protein] + acyl carrier protein + CO2 in the cytoplasm. 3-oxoacyl-[acyl-carrier-protein] synthase (n-C18:1) (EC 2.3.1.41), encoded by fabF [b1095].
- 3-oxo-cis-vacc-11-enoyl-[acyl-carrier protein] + H+ + NADPH → (R)-3-hydroxy-cis-vacc-11-enoyl-[acyl-carrier protein] + NADP+ in the cytoplasm. 3-oxoacyl-[acyl-carrier-protein] reductase (n-C18:1) (EC 1.1.1.100), encoded by fabG [b1093].
- (R)-3-hydroxy-cis-vacc-11-enoyl-[acyl-carrier protein] → H2O + trans-3-cis-11-vacceoyl-[acyl-carrier protein] in the cytoplasm. 3-hydroxyacyl-[acyl-carrier-protein] dehydratase (n-C18:1) (EC 4.2.1.61), encoded by fabA [b0954] or fabZ [b0180].
- H+ + NADH + trans-3-cis-11-vacceoyl-[acyl-carrier protein] → NAD+ + cis-octadec-11-enoyl-[acyl-carrier protein] (n-C18:1) in the cytoplasm. enoyl-[acyl-carrier-protein] reductase (NADH) (n-C18:1) (EC 1.3.1.9), encoded by fabI [b1288].
- H+ + NADPH + trans-3-cis-11-vacceoyl-[acyl-carrier protein] → NADP+ + cis-octadec-11-enoyl-[acyl-carrier protein] (n-C18:1) in the cytoplasm. enoyl-[acyl-carrier-protein] reductase (NADPH) (n-C18:1) (EC 1.3.1.10), encoded by fabI [b1288].
- acyl carrier protein + ATP + Hexadecanoate (n-C16:0) → AMP + Palmitoyl-ACP (n-C16:0ACP) + Diphosphate in the cytoplasm. acyl-[acyl-carrier-protein] synthetase  (n-C16:0) (EC 6.2.1.20), encoded by aas [b2836] and acpP [b1094].
- H2O + Palmitoyl-ACP (n-C16:0ACP) → acyl carrier protein + H+ + Hexadecanoate (n-C16:0) in the cytoplasm. fatty-acyl-ACP hydrolase (EC 3.1.2.14), encoded by acpH [b0404].
- acyl carrier protein + ATP + Hexadecenoate (n-C16:1) → AMP + cis-hexadec-9-enoyl-[acyl-carrier protein] (n-C16:1) + Diphosphate in the cytoplasm. acyl-[acyl-carrier-protein] synthetase  (n-C16:1) (EC 6.2.1.20), encoded by aas [b2836] and acpP [b1094].
- H2O + cis-hexadec-9-enoyl-[acyl-carrier protein] (n-C16:1) → acyl carrier protein + H+ + Hexadecenoate (n-C16:1) in the cytoplasm. fatty-acyl-ACP hydrolase (EC 3.1.2.14), encoded by acpH [b0404].
- acyl carrier protein + ATP + octadecenoate (n-C18:1) → AMP + cis-octadec-11-enoyl-[acyl-carrier protein] (n-C18:1) + Diphosphate in the cytoplasm. acyl-[acyl-carrier-protein] synthetase  (n-C18:1) (EC 6.2.1.20), encoded by aas [b2836] and acpP [b1094].
- acyl carrier protein + ATP + octadecanoate (n-C18:0) → AMP + Octadecanoyl-ACP (n-C18:0ACP) + Diphosphate in the cytoplasm. acyl-[acyl-carrier-protein] synthetase  (n-C18:0) (EC 6.2.1.20), encoded by aas [b2836] and acpP [b1094].
- acyl carrier protein + ATP + Dodecanoate (n-C12:0) → AMP + Dodecanoyl-ACP (n-C12:0ACP) + Diphosphate in the cytoplasm. acyl-[acyl-carrier-protein] synthetase  (n-C12:0) (EC 6.2.1.20), encoded by aas [b2836] and acpP [b1094].
- Dodecanoyl-ACP (n-C12:0ACP) + H2O → acyl carrier protein + Dodecanoate (n-C12:0) + H+ in the cytoplasm. fatty-acyl-ACP hydrolase (EC 3.1.2.14), encoded by acpH [b0404].
- acyl carrier protein + ATP + Decanoate (n-C10:0) → AMP + Decanoyl-ACP (n-C10:0ACP) + Diphosphate in the cytoplasm. acyl-[acyl-carrier-protein] synthetase  (n-C10:0) (EC 6.2.1.20), encoded by aas [b2836] and acpP [b1094].
- Decanoyl-ACP (n-C10:0ACP) + H2O → acyl carrier protein + Decanoate (n-C10:0) + H+ in the cytoplasm. fatty-acyl-ACP hydrolase (EC 3.1.2.14), encoded by acpH [b0404].
- acyl carrier protein + ATP + octanoate (n-C8:0) → AMP + Octanoyl-ACP (n-C8:0ACP) + Diphosphate in the cytoplasm. acyl-[acyl-carrier-protein] synthetase  (n-C8:0) (EC 6.2.1.20), encoded by aas [b2836] and acpP [b1094].
- H2O + Octanoyl-ACP (n-C8:0ACP) → acyl carrier protein + H+ + octanoate (n-C8:0) in the cytoplasm. fatty-acyl-ACP hydrolase (EC 3.1.2.14), encoded by acpH [b0404].
- H+ + NADPH + trans-3-cis-9-palmitoleoyl-[acyl-carrier protein] → cis-hexadec-9-enoyl-[acyl-carrier protein] (n-C16:1) + NADP+ in the cytoplasm. enoyl-[acyl-carrier-protein] reductase (NADPH) (n-C16:1) (EC 1.3.1.10), encoded by fabI [b1288].
- H2O + cis-tetradec-7-enoyl-[acyl-carrier protein] (n-C14:1) → acyl carrier protein + H+ + tetradecenoate (n-C14:1) in the cytoplasm. fatty-acyl-ACP hydrolase (EC 3.1.2.14), encoded by acpH [b0404].
- H+ + NADPH + trans-Hexadec-2-enoyl-[acyl-carrier protein] → NADP+ + Palmitoyl-ACP (n-C16:0ACP) in the cytoplasm. enoyl-[acyl-carrier-protein] reductase (NADPH) (n-C16:0) (EC 1.3.1.10), encoded by fabI [b1288].
- H+ + NADPH + trans-Tetradec-2-enoyl-[acyl-carrier protein] → Myristoyl-ACP (n-C14:0ACP) + NADP+ in the cytoplasm. enoyl-[acyl-carrier-protein] reductase (NADPH) (n-C14:0) (EC 1.3.1.10), encoded by fabI [b1288].
- H+ + NADPH + trans-Dodec-2-enoyl-[acyl-carrier protein] → Dodecanoyl-ACP (n-C12:0ACP) + NADP+ in the cytoplasm. enoyl-[acyl-carrier-protein] reductase (NADPH) (n-C12:0) (EC 1.3.1.10), encoded by fabI [b1288].
- H+ + NADPH + trans-Dec-2-enoyl-[acyl-carrier protein] → Decanoyl-ACP (n-C10:0ACP) + NADP+ in the cytoplasm. enoyl-[acyl-carrier-protein] reductase (NADPH) (n-C10:0) (EC 1.3.1.10), encoded by fabI [b1288].
- trans-Dec-2-enoyl-[acyl-carrier protein] ⇌ cis-dec-3-enoyl-[acyl-carrier protein] (n-C10:1) in the cytoplasm. trans-2-decenoyl-ACP isomerase, encoded by fabA [b0954].
- cis-dec-3-enoyl-[acyl-carrier protein] (n-C10:1) + H+ + Malonyl-[acyl-carrier protein] → 3-oxo-cis-dodec-5-enoyl-[acyl-carrier protein] + acyl carrier protein + CO2 in the cytoplasm. 3-oxoacyl-[acyl-carrier-protein] synthase (n-C12:1) (EC 2.3.1.41), encoded by fabB [b2323].
- 3-oxo-cis-dodec-5-enoyl-[acyl-carrier protein] + H+ + NADPH → (R)-3-hydroxy-cis-dodec-5-enoyl-[acyl-carrier protein] + NADP+ in the cytoplasm. 3-oxoacyl-[acyl-carrier-protein] reductase (n-C12:1) (EC 1.1.1.100), encoded by fabG [b1093].
- (R)-3-hydroxy-cis-dodec-5-enoyl-[acyl-carrier protein] → H2O + trans-3-cis-5-dodecenoyl-[acyl-carrier protein] in the cytoplasm. 3-hydroxyacyl-[acyl-carrier-protein] dehydratase (n-C12:1) (EC 4.2.1.61), encoded by fabZ [b0180] or fabA [b0954].
- H+ + NADH + trans-3-cis-5-dodecenoyl-[acyl-carrier protein] → cis-dodec-5-enoyl-[acyl-carrier protein] (n-C12:1) + NAD+ in the cytoplasm. enoyl-[acyl-carrier-protein] reductase (NADH) (n-C12:1) (EC 1.3.1.9), encoded by fabI [b1288].
- cis-dodec-5-enoyl-[acyl-carrier protein] (n-C12:1) + H+ + Malonyl-[acyl-carrier protein] → 3-oxo-cis-myristol-7-eoyl-[acyl-carrier protein] + acyl carrier protein + CO2 in the cytoplasm. 3-oxoacyl-[acyl-carrier-protein] synthase (n-C14:1) (EC 2.3.1.41), encoded by fabB [b2323].
- 3-oxo-cis-myristol-7-eoyl-[acyl-carrier protein] + H+ + NADPH → (R)-3-hydroxy-cis-myristol-7-eoyl-[acyl-carrier protein] + NADP+ in the cytoplasm. 3-oxoacyl-[acyl-carrier-protein] reductase (n-C14:1) (EC 1.1.1.100), encoded by fabG [b1093].
- (R)-3-hydroxy-cis-myristol-7-eoyl-[acyl-carrier protein] → H2O + trans-3-cis-7-myristoleoyl-[acyl-carrier protein] in the cytoplasm. 3-hydroxyacyl-[acyl-carrier-protein] dehydratase (n-C14:1) (EC 4.2.1.61), encoded by fabA [b0954] or fabZ [b0180].
- H+ + NADH + trans-3-cis-7-myristoleoyl-[acyl-carrier protein] → NAD+ + cis-tetradec-7-enoyl-[acyl-carrier protein] (n-C14:1) in the cytoplasm. enoyl-[acyl-carrier-protein] reductase (NADH) (n-C14:1) (EC 1.3.1.9), encoded by fabI [b1288].
- H+ + NADPH + trans-3-cis-7-myristoleoyl-[acyl-carrier protein] → NADP+ + cis-tetradec-7-enoyl-[acyl-carrier protein] (n-C14:1) in the cytoplasm. enoyl-[acyl-carrier-protein] reductase (NADPH) (n-C14:1) (EC 1.3.1.10), encoded by fabI [b1288].
- H+ + NADPH + trans-3-cis-5-dodecenoyl-[acyl-carrier protein] → cis-dodec-5-enoyl-[acyl-carrier protein] (n-C12:1) + NADP+ in the cytoplasm. enoyl-[acyl-carrier-protein] reductase (NADPH) (n-C12:1) (EC 1.3.1.10), encoded by fabI [b1288].
- H+ + NADPH + trans-Oct-2-enoyl-[acyl-carrier protein] → NADP+ + Octanoyl-ACP (n-C8:0ACP) in the cytoplasm. enoyl-[acyl-carrier-protein] reductase (NADPH) (n-C8:0) (EC 1.3.1.10), encoded by fabI [b1288].
- H+ + NADPH + trans-Hex-2-enoyl-[acyl-carrier protein] → Hexanoyl-ACP (n-C6:0ACP) + NADP+ in the cytoplasm. enoyl-[acyl-carrier-protein] reductase (NADPH) (n-C6:0) (EC 1.3.1.10), encoded by fabI [b1288].
- But-2-enoyl-[acyl-carrier protein] + H+ + NADPH → Butyryl-ACP (n-C4:0ACP) + NADP+ in the cytoplasm. enoyl-[acyl-carrier-protein] reductase (NADPH) (n-C4:0) (EC 1.3.1.10), encoded by fabI [b1288].
- 2 D-Alanine + ATP ⇌ ADP + D-Alanyl-D-alanine + H+ + Phosphate in the cytoplasm. D-alanine-D-alanine ligase (reversible) (EC 6.3.2.4), encoded by ddlA [b0381] or ddlB [b0092].
- D-Alanyl-D-alanine + ATP + UDP-N-acetylmuramoyl-L-alanyl-D-gamma-glutamyl-meso-2,6-diaminopimelate → ADP + H+ + Phosphate + UDP-N-acetylmuramoyl-L-alanyl-D-glutamyl-meso-2,6-diaminopimeloyl-D-alanyl-D-alanine in the cytoplasm. UDP-N-acetylmuramoyl-L-alanyl-D-glutamyl-meso-2,6-diaminopimeloyl-D-alanyl-D-alanine synthetase (EC 6.3.2.15), encoded by murF [b0086].
- Undecaprenyl phosphate + UDP-N-acetylmuramoyl-L-alanyl-D-glutamyl-meso-2,6-diaminopimeloyl-D-alanyl-D-alanine → Undecaprenyl-diphospho-N-acetylmuramoyl-L-alanyl-D-glutamyl-meso-2,6-diaminopimeloyl-D-alanyl-D-alanine + UMP in the cytoplasm. phospho-N-acetylmuramoyl-pentapeptide-transferase (meso-2,6-diaminopimelate) (EC 2.7.8.13), encoded by mraY [b0087].
- UDP-N-acetyl-D-glucosamine + Undecaprenyl-diphospho-N-acetylmuramoyl-L-alanyl-D-glutamyl-meso-2,6-diaminopimeloyl-D-alanyl-D-alanine → H+ + Undecaprenyl-diphospho-N-acetylmuramoyl-(N-acetylglucosamine)-L-ala-D-glu-meso-2,6-diaminopimeloyl-D-ala-D-ala + UDP in the cytoplasm. UDP-N-acetylglucosamine-N-acetylmuramyl-(pentapeptide)pyrophosphoryl-undecaprenol N-acetylglucosamine transferase (EC 2.4.1.227), encoded by murG [b0090].
- Ethanolamine → Acetaldehyde + Ammonium in the cytoplasm. Ethanolamine ammonia-lyase (EC 4.3.1.7), encoded by eutC [b2440] and eutB [b2441].
- ATP [cytoplasm] + CoA [cytoplasm] + Decanoate (n-C10:0) [periplasm] + H+ [periplasm] → AMP [cytoplasm] + Decanoyl-CoA (n-C10:0CoA) [cytoplasm] + H+ [cytoplasm] + Diphosphate [cytoplasm]. fatty-acid-CoA ligase (decanoate transport via vectoral Co-A coupling) (EC 6.2.1.3), encoded by fadD [b1805] or fadK [b1701].
- Decanoyl-CoA (n-C10:0CoA) + H2O → CoA + Decanoate (n-C10:0) + H+ in the cytoplasm. fatty-acid-CoA thioesterase (decanoate) (EC 3.1.2.2), encoded by tesB [b0452].
- ATP [cytoplasm] + CoA [cytoplasm] + Dodecanoate (n-C12:0) [periplasm] + H+ [periplasm] → AMP [cytoplasm] + Dodecanoyl-CoA (n-C12:0CoA) [cytoplasm] + H+ [cytoplasm] + Diphosphate [cytoplasm]. fatty-acid-CoA ligase (dodecanoate transport via vectoral Co-A coupling) (EC 6.2.1.3), encoded by fadK [b1701] or fadD [b1805].
- Dodecanoyl-CoA (n-C12:0CoA) + H2O → CoA + Dodecanoate (n-C12:0) + H+ in the cytoplasm. fatty-acid-CoA thioesterase (dodecanoate) (EC 3.1.2.2), encoded by tesB [b0452].
- ATP [cytoplasm] + CoA [cytoplasm] + H+ [periplasm] + tetradecanoate (n-C14:0) [periplasm] → AMP [cytoplasm] + H+ [cytoplasm] + Diphosphate [cytoplasm] + Tetradecanoyl-CoA (n-C14:0CoA) [cytoplasm]. fatty-acid-CoA ligase (tetradecanoate transport via vectoral Co-A coupling) (EC 6.2.1.3), encoded by fadK [b1701] or fadD [b1805].
- H2O + Tetradecanoyl-CoA (n-C14:0CoA) → CoA + H+ + tetradecanoate (n-C14:0) in the cytoplasm. fatty-acid-CoA thioesterase (tetradecanoate) (EC 3.1.2.2), encoded by tesB [b0452].
- ATP [cytoplasm] + CoA [cytoplasm] + H+ [periplasm] + tetradecenoate (n-C14:1) [periplasm] → AMP [cytoplasm] + H+ [cytoplasm] + Diphosphate [cytoplasm] + Tetradecenoyl-CoA (n-C14:1CoA) [cytoplasm]. fatty-acid-CoA ligase (tetradecenoate transport via vectoral Co-A coupling) (EC 6.2.1.3), encoded by fadK [b1701] or fadD [b1805].
- H2O + Tetradecenoyl-CoA (n-C14:1CoA) → CoA + H+ + tetradecenoate (n-C14:1) in the cytoplasm. fatty-acid-CoA thioesterase (tetradecenoate), encoded by tesB [b0452].
- ATP [cytoplasm] + CoA [cytoplasm] + H+ [periplasm] + Hexadecanoate (n-C16:0) [periplasm] → AMP [cytoplasm] + H+ [cytoplasm] + Palmitoyl-CoA (n-C16:0CoA) [cytoplasm] + Diphosphate [cytoplasm]. fatty-acid-CoA ligase (hexadecanoate transport via vectoral Co-A coupling) (EC 6.2.1.3), encoded by fadK [b1701] or fadD [b1805].
- H2O + Palmitoyl-CoA (n-C16:0CoA) → CoA + H+ + Hexadecanoate (n-C16:0) in the cytoplasm. fatty-acid-CoA thioesterase (hexadecanoate) (EC 3.1.2.2, 3.1.2.22), encoded by tesB [b0452].
- ATP [cytoplasm] + CoA [cytoplasm] + H+ [periplasm] + Hexadecenoate (n-C16:1) [periplasm] → AMP [cytoplasm] + H+ [cytoplasm] + Hexadecenoyl-CoA (n-C16:1CoA) [cytoplasm] + Diphosphate [cytoplasm]. fatty-acid-CoA ligase (hexadecenoate transport via vectoral Co-A coupling) (EC 6.2.1.3), encoded by fadD [b1805] or fadK [b1701].
- H2O + Hexadecenoyl-CoA (n-C16:1CoA) → CoA + H+ + Hexadecenoate (n-C16:1) in the cytoplasm. fatty-acid-CoA thioesterase (hexadecenoate), encoded by tesB [b0452].
- ATP [cytoplasm] + CoA [cytoplasm] + H+ [periplasm] + octadecanoate (n-C18:0) [periplasm] → AMP [cytoplasm] + H+ [cytoplasm] + Diphosphate [cytoplasm] + Stearoyl-CoA (n-C18:0CoA) [cytoplasm]. fatty-acid-CoA ligase (octadecanoate transport via vectoral Co-A coupling) (EC 6.2.1.3), encoded by fadK [b1701] or fadD [b1805].
- H2O + Stearoyl-CoA (n-C18:0CoA) → CoA + H+ + octadecanoate (n-C18:0) in the cytoplasm. fatty-acid-CoA thioesterase (octadecanoate) (EC 3.1.2.2), encoded by tesB [b0452].
- ATP [cytoplasm] + CoA [cytoplasm] + H+ [periplasm] + octadecenoate (n-C18:1) [periplasm] → AMP [cytoplasm] + H+ [cytoplasm] + Octadecenoyl-CoA (n-C18:1CoA) [cytoplasm] + Diphosphate [cytoplasm]. fatty-acid-CoA ligase (octadecenoate transport via vectoral Co-A coupling) (EC 6.2.1.3), encoded by fadD [b1805] or fadK [b1701].
- H2O + Octadecenoyl-CoA (n-C18:1CoA) → CoA + H+ + octadecenoate (n-C18:1) in the cytoplasm. fatty-acid-CoA thioesterase (octadecenoate), encoded by tesB [b0452].
- ATP [cytoplasm] + CoA [cytoplasm] + H+ [periplasm] + Hexanoate (n-C6:0) [periplasm] → AMP [cytoplasm] + H+ [cytoplasm] + Hexanoyl-CoA (n-C6:0CoA) [cytoplasm] + Diphosphate [cytoplasm]. fatty-acid-CoA ligase (hexanoate transport via vectoral Co-A coupling) (EC 6.2.1.3), encoded by fadD [b1805] or fadK [b1701].
- H2O + Hexanoyl-CoA (n-C6:0CoA) → CoA + H+ + Hexanoate (n-C6:0) in the cytoplasm. fatty-acid-CoA thioesterase (hexanoate), encoded by tesB [b0452].
- ATP [cytoplasm] + CoA [cytoplasm] + H+ [periplasm] + octanoate (n-C8:0) [periplasm] → AMP [cytoplasm] + H+ [cytoplasm] + Octanoyl-CoA (n-C8:0CoA) [cytoplasm] + Diphosphate [cytoplasm]. fatty-acid-CoA ligase (octanoate transport via vectoral Co-A coupling) (EC 6.2.1.3), encoded by fadD [b1805] or fadK [b1701].
- H2O + Octanoyl-CoA (n-C8:0CoA) → CoA + H+ + octanoate (n-C8:0) in the cytoplasm. fatty-acid-CoA thioesterase (octanoate), encoded by tesB [b0452].
- Acetyl-CoA + D-Glucosamine 1-phosphate → N-Acetyl-D-glucosamine 1-phosphate + CoA + H+ in the cytoplasm. glucosamine-1-phosphate N-acetyltransferase (EC 2.3.1.157), encoded by glmU [b3730].
- N-Acetyl-D-glucosamine 1-phosphate + H+ + UTP → Diphosphate + UDP-N-acetyl-D-glucosamine in the cytoplasm. UDP-N-acetylglucosamine diphosphorylase (EC 2.7.7.23), encoded by glmU [b3730].
- UDP-N-acetyl-D-glucosamine + Undecaprenyl phosphate → UMP + Undecaprenyl diphospho N-acetyl-glucosamine in the cytoplasm. UDP-N-acetylglucosamine:undecaprenylphosphate N-acetylglucosamine -1-phosphate transferase, encoded by wecA [b3784].
- UDP-N-acetyl-D-mannosaminouronate + Undecaprenyl diphospho N-acetyl-glucosamine → H+ + UDP + Undecaprenyl-diphospho-N-acetylglucosamine-N-acetylmannosaminuronate in the cytoplasm. UDP-N-acetyl-D-mannosaminuronic acid transferase (EC 2.4.1.180), encoded by rffM [b3794].
- dTDP-4-acetamido-4,6-dideoxy-D-galactose + Undecaprenyl-diphospho-N-acetylglucosamine-N-acetylmannosaminuronate → dTDP + H+ + Undecaprenyl-diphospho N-acetylglucosamine-N-acetylmannosaminuronate-N-acetamido-4,6-dideoxy-D-galactose in the cytoplasm. dTDP-N-4-acetamido-4,6-dideoxy-D-galactose transferase (EC 2.4.1.325), encoded by wecF [b4481].
- UDP-N-acetyl-D-glucosamine ⇌ UDP-N-acetyl-D-mannosamine in the cytoplasm. UDP-N-acetylglucosamine 2-epimerase (EC 5.1.3.14), encoded by wecB [b3786].
- H2O + 2 NAD+ + UDP-N-acetyl-D-mannosamine → 3 H+ + 2 NADH + UDP-N-acetyl-D-mannosaminouronate in the cytoplasm. UDP-N-acetyl-D-mannosamine oxidoreductase (EC 1.1.1.336), encoded by wecC [b3787].
- Phosphoenolpyruvate + UDP-N-acetyl-D-glucosamine → Phosphate + UDP-N-acetyl-3-O-(1-carboxyvinyl)-D-glucosamine in the cytoplasm. UDP-N-acetylglucosamine 1-carboxyvinyltransferase (EC 2.5.1.7), encoded by murA [b3189].
- H+ + NADPH + UDP-N-acetyl-3-O-(1-carboxyvinyl)-D-glucosamine → NADP+ + UDP-N-acetylmuramate in the cytoplasm. UDP-N-acetylenolpyruvoylglucosamine reductase (EC 1.1.1.158), encoded by murB [b3972].
- L-Alanine + ATP + UDP-N-acetylmuramate → ADP + H+ + Phosphate + UDP-N-acetylmuramoyl-L-alanine in the cytoplasm. UDP-N-acetylmuramoyl-L-alanine synthetase (EC 6.3.2.8), encoded by murC [b0091].
- ATP + D-Glutamate + UDP-N-acetylmuramoyl-L-alanine → ADP + H+ + Phosphate + UDP-N-acetylmuramoyl-L-alanyl-D-glutamate in the cytoplasm. UDP-N-acetylmuramoyl-L-alanyl-D-glutamate synthetase (EC 6.3.2.9), encoded by murD [b0088].
- meso-2,6-Diaminoheptanedioate + ATP + UDP-N-acetylmuramoyl-L-alanyl-D-glutamate → ADP + H+ + Phosphate + UDP-N-acetylmuramoyl-L-alanyl-D-gamma-glutamyl-meso-2,6-diaminopimelate in the cytoplasm. UDP-N-acetylmuramoyl-L-alanyl-D-glutamyl-meso-2,6-diaminopimelate synthetase (EC 6.3.2.13), encoded by murE [b0085].
- dTTP + D-Glucose 1-phosphate + H+ → dTDPglucose + Diphosphate in the cytoplasm. glucose-1-phosphate thymidylyltransferase (EC 2.7.7.24), encoded by rfbA [b2039] or rffH [b3789].
- dTDPglucose → dTDP-4-dehydro-6-deoxy-D-glucose + H2O in the cytoplasm. dTDPglucose 4,6-dehydratase (EC 4.2.1.46), encoded by rffG [b3788] or rfbB [b2041].
- dTDP-4-dehydro-6-deoxy-D-glucose + L-Glutamate → 2-Oxoglutarate + dTDP-4-amino-4,6-dideoxy-D-galactose in the cytoplasm. dTDP-4-amino-4,6-dideoxy-D-glucose transaminase (EC 2.6.1.33), encoded by wecE [b3791].
- Acetyl-CoA + dTDP-4-amino-4,6-dideoxy-D-galactose → CoA + dTDP-4-acetamido-4,6-dideoxy-D-galactose + H+ in the cytoplasm. dTDP-4-amino-4,6-dideoxy-D-glucose acetyltransferase (EC 2.3.1.210), encoded by rffC [b3790].
- dTDP-4-dehydro-6-deoxy-D-glucose → dTDP-4-dehydro-6-deoxy-L-mannose in the cytoplasm. dTDP-4-dehydrorhamnose 3,5-epimerase (EC 5.1.3.13), encoded by rfbC [b2038].
- dTDP-4-dehydro-6-deoxy-L-mannose + H+ + NADPH → dTDP-L-rhamnose + NADP+ in the cytoplasm. dTDP-4-dehydrorhamnose reductase (EC 1.1.1.133), encoded by rfbD [b2040].
- D-Glucose 1-phosphate + H+ + UTP → Diphosphate + UDPglucose in the cytoplasm. UTP-glucose-1-phosphate uridylyltransferase (irreversible) (EC 2.7.7.9), encoded by galU [b1236].
- H2O + 2 NAD+ + UDPglucose → 3 H+ + 2 NADH + UDP-D-glucuronate in the cytoplasm. UDPglucose 6-dehydrogenase (EC 1.1.1.22), encoded by ugd [b2028].
- D-Fructose 6-phosphate + L-Glutamine → D-Glucosamine 6-phosphate + L-Glutamate in the cytoplasm. glutamine-fructose-6-phosphate transaminase (EC 2.6.1.16), encoded by glmS [b3729].
- D-Glucosamine 1-phosphate ⇌ D-Glucosamine 6-phosphate in the cytoplasm. phosphoglucosamine mutase (EC 5.4.2.10), encoded by glmM [b3176].
- D-Glutamate ⇌ L-Glutamate in the cytoplasm. glutamate racemase (EC 5.1.1.3), encoded by murI [b3967].
- H2O + 1D-myo-Inositol 1-phosphate → myo-Inositol + Phosphate in the cytoplasm. myo-inositol 1-phosphatase (EC 3.1.3.25), encoded by suhB [b2533].
- H2O + Undecaprenyl diphosphate → H+ + Phosphate + Undecaprenyl phosphate in the cytoplasm. undecaprenyl-diphosphatase (EC 3.6.1.27), encoded by ybjG [b0841] or pgpB [b1278] or bacA [b3057].
- H2O + Undecaprenyl diphosphate → H+ + Phosphate + Undecaprenyl phosphate in the periplasm. undecaprenyl-diphosphatase (periplasm) (EC 3.6.1.27), encoded by pgpB [b1278] or bacA [b3057] or ybjG [b0841].
- UDPgalactose → UDP-D-galacto-1,4-furanose in the cytoplasm. UDPgalactopyranose mutase (EC 5.4.99.9), encoded by glf [b2036].
- GDP-4-dehydro-6-deoxy-D-mannose → GDP-4-oxo-L-fucose in the cytoplasm. GDP-4-dehydro-6-deoxy-D-mannose epimerase (EC 5), encoded by fcl [b2052].
- GDP-4-oxo-L-fucose + H+ + NADPH → GDP-L-fucose + NADP+ in the cytoplasm. GDP-4-oxo-L-fucose reductase (EC 1.1.1.271), encoded by fcl [b2052].
- GDP-D-mannose + H2O → GDP + H+ + D-Mannose in the cytoplasm. GDP-mannose mannosyl hydrolase, encoded by gmm [b2051].
- GDP-D-mannose + H2O → GMP + 2 H+ + D-Mannose 1-phosphate in the cytoplasm. GDP-mannose phyrophosphatase (EC 3.6.1.-, 3.6.1.21), encoded by nudK [b2467].
- GDP + H+ + D-Mannose 1-phosphate → GDP-D-mannose + Phosphate in the cytoplasm. mannose-1-phosphate guanylyltransferase (GDP) (EC 2.7.7.22), encoded by cpsB [b2049].
- GDP-D-mannose → GDP-4-dehydro-6-deoxy-D-mannose + H2O in the cytoplasm. GDP-D-mannose dehydratase (EC 4.2.1.47), encoded by gmd [b2053].

Genes: fabA, fabZ, fabG, fabB, fabF, aas, acpP, wecF, wecA, rffM, ddlA, ddlB, fabI, eutC, eutB, acpH, tesB, fadD, fadK, glmU, rfbA, rffH, galU, fcl, gmm, nudK, glmS, murI, gmd, cpsB, suhB, mraY, glmM, rffC, wecE, rfbC, rfbD, rffG, rfbB, murE, wecC, wecB, murA, murG, murD, murC, murB, ybjG, pgpB, bacA, glf, ugd, murF